AGORA2 Staphylococcus aureus subsp aureus MSSA476: Terpenoid backbone biosynthesis
Organism: Staphylococcus aureus subsp aureus MSSA476
7 reactions and 5 genes.

reaction | equation | compartment | EC | gene rule | PMID
GGTT: geranylgeranyltranstransferase | 2-trans,6-trans,10-trans-geranylgeranyl diphosphate(3-) + Isopentenyl diphosphate -> all-trans-Pentaprenyl diphosphate + Diphosphate | cytosol | 2.5.1.81 | SAS_RS07490 or SAS_RS07500 | -
PPTT: trans-pentaprenyltranstransferase | Isopentenyl diphosphate + all-trans-Pentaprenyl diphosphate -> all-trans-Hexaprenyl diphosphate + Diphosphate | cytosol | 2.5.1.90 | SAS_RS07490 or SAS_RS07500 | -
HEXTT: trans-hexaprenyltranstransferase | all-trans-Hexaprenyl diphosphate + Isopentenyl diphosphate -> all-trans-Heptaprenyl diphosphate + Diphosphate | cytosol | 2.5.1.30 | SAS_RS07500 and SAS_RS07490 | -
HETT: all-trans-Heptaprenyltransferase | all-trans-Heptaprenyl diphosphate + Isopentenyl diphosphate -> all-trans-Octaprenyl diphosphate + Diphosphate | cytosol | 2.5.1.90 | - | -
MEPCT: 2-C-methyl-D-erythritol 4-phosphate cytidylyltransferase | 2-C-methyl-D-erythritol 4-phosphate + CTP + H+ -> 4-(cytidine 5-diphospho)-2-C-methyl-D-erythritol + Diphosphate | cytosol | 2.7.7.60 | SAS_RS01195 or SAS_RS01170 | -
CDPMEK: 4-(cytidine 5-diphospho)-2-C-methyl-D-erythritol kinase | 4-(cytidine 5-diphospho)-2-C-methyl-D-erythritol + ATP -> 2-phospho-4-(cytidine 5-diphospho)-2-C-methyl-D-erythritol + ADP + H+ | cytosol | 2.7.1.148 | SAS_RS02380 | -
PREN: prenyl transferase | Farnesyl diphosphate + 4 Isopentenyl diphosphate -> all-trans-Heptaprenyl diphosphate + 4 Diphosphate | cytosol | 2.5.1.30 | - | -

Genes: SAS_RS02380, SAS_RS07490, SAS_RS07500, SAS_RS01195, SAS_RS01170